PWY3O-1743 in Serinicoccus marinus
Subsystem of Serinicoccus-marinus (paromita98/RECONSTRUCTION-OF-GENOME-SCALE-METABOLIC-MODEL), a genome-scale metabolic model of Serinicoccus marinus. It holds 3 reactions.

reaction | equation | compartment | EC | gene rule | PMID
rxn00975_c0: ATP:D-mannose 6-phosphotransferase | ATP + D-Mannose → H+ + ADP + D-mannose-6-phosphate | cytosol | 2.7.1.7 | - | -
rxn00559_c0: D-mannose-6-phosphate aldose-ketose-isomerase | D-mannose-6-phosphate ⇌ D-fructose-6-phosphate | cytosol | 5.3.1.8 | - | -
rxn15270_c0: D-mannose-6-phosphate aldose-ketose-isomerase | D-mannose-6-phosphate ⇌ 6-O-phosphonato-beta-D-fructofuranose | cytosol | 5.3.1.8 | - | -